One subsystem of gapseq_com (YunliEricHsieh/IMIC), a genome-scale metabolic model of an organism or community that the file does not name: 11 reactions and 23 genes.
The model file names no subsystems; reactions are grouped by the subsystem or pathway that their identifiers have in BiGG, VMH, KEGG or MetaCyc, so a group may be only a fragment of its pathway.

1. ATP:D-glucose 6-phosphotransferase
   D-Glucose-c0 + ATP-c0 => H+-c0 + D-glucose-6-phosphate-c0 + ADP-c0  (c 8)
   Genes: HLX50_12885

2. alpha-D-Glucose 1-phosphate 1,6-phosphomutase
   D-glucose-6-phosphate-c0 => Glucose-1-phosphate-c0  (c 8)
   Genes: HLX50_05355 or HLX50_09775 or HLX50_10420 or HLX50_18945 or HLX50_19225

3. alpha-D-Glucose 1-phosphate 1,6-phosphomutase
   Glucose-1-phosphate-c0 => D-glucose-6-phosphate-c0  (c 8)
   Genes: HLX50_01005

4. alpha-D-glucose 1,6-phosphomutase
   Glucose-1-phosphate-c0 => beta-D-Glucose 6-phosphate-c0  (c 8)
   Genes: HLX50_02800 or HLX50_04975 or HLX50_07435 or HLX50_10565 or HLX50_15330 or HLX50_19340 or HLX50_21555

5. alpha-D-glucose 1,6-phosphomutase
   beta-D-Glucose 6-phosphate-c0 => Glucose-1-phosphate-c0  (c 8)
   Genes: HLX50_02025

6. ATP:beta-D-glucose 6-phosphotransferase
   beta-D-Glucose-c0 + ATP-c0 => H+-c0 + beta-D-Glucose 6-phosphate-c0 + ADP-c0  (c 8)
   Genes: HLX50_04480

7. ATP:alpha-D-glucose 6-phosphotransferase
   alpha-D-Glucose-c0 + ATP-c0 => H+-c0 + alpha-D-Glucose 6-phosphate-c0 + ADP-c0  (c 8)
   Genes: HLX50_09170

8. D-Ribose 1,5-phosphomutase
   Ribose 1-phosphate-c0 => ribose-5-phosphate-c0  (c 8)
   Genes: HLX50_10720

9. D-Ribose 1,5-phosphomutase
   ribose-5-phosphate-c0 => Ribose 1-phosphate-c0  (c 8)
   Genes: HLX50_15205 and HLX50_21835

10. alpha-D-Hexose 1-phosphate 1,6-phosphomutase
   alpha-D-Hexose 1-phosphate-c0 => alpha-D-Hexose 6-phosphate-c0  (c 8)
   Genes: HLX50_08110

11. alpha-D-Hexose 1-phosphate 1,6-phosphomutase
   alpha-D-Hexose 6-phosphate-c0 => alpha-D-Hexose 1-phosphate-c0  (c 8)
   Genes: HLX50_04175 and HLX50_04180

Subsystem: glycogen degradation I